260223_iJN1463_updated_6 (AzizBenA/iJN1463_plastic_producer): Membrane Lipid Metabolism
Organism: Pseudomonas putida KT2440
45 reactions and 25 genes.
The model file names no subsystems; reactions are grouped by the subsystem or pathway that their identifiers have in BiGG, VMH, KEGG or MetaCyc, so a group may be only a fragment of its pathway.

1. Acyl-CoA dehydrogenase (octadecanoyl-CoA) (ACOAD8f)
   FAD + Stearoyl-CoA (n-C18:0CoA) ⇌ FADH2 + Trans-Octadec-2-enoyl-CoA  (cytosol)
   Genes: fadE [PP_1893] or PP_0368
   Rhea 40846, 47240; MetaNetX MNXR95317

2. 3-hydroxyacyl-CoA dehydratase (3-hydroxyoctadecanoyl-CoA) (ECOAH8), EC 4.2.1.134, 4.2.1.17
   (S)-3-Hydroxyoctadecanoyl-CoA ⇌ H2O + Trans-Octadec-2-enoyl-CoA  (cytosol)
   Genes: fadB [PP_2136] or PP_2217
   MetaNetX MNXR97893

3. 3-hydroxyacyl-CoA dehydratase (3-hydroxyoctanoyl-CoA) (ECOAH3), EC 4.2.1.17, 4.2.1.74
   (S)-3-Hydroxyoctanoyl-CoA ⇌ H2O + Trans-Oct-2-enoyl-CoA  (cytosol)
   Genes: fadB [PP_2136] or PP_2217 or PP_2047
   Rhea 31202, 31200; KEGG R04746; MetaNetX MNXR97888

4. Acyl-CoA dehydrogenase (octanoyl-CoA) (ACOAD3f), EC 1.3.99.3, 1.3.99.-, 1.3.3.6, 1.3.8.8, 1.3.8.7
   FAD + Octanoyl-CoA (n-C8:0CoA) ⇌ FADH2 + Trans-Oct-2-enoyl-CoA  (cytosol)
   Genes: fadE [PP_1893] or PP_2048 or PP_2039
   Rhea 48182, 30945; KEGG R03777; MetaNetX MNXR95304

5. 3-hydroxyacyl-CoA dehydratase (3-hydroxydecanoyl-CoA) (ECOAH4), EC 4.2.1.17, 4.2.1.74
   (S)-3-Hydroxydecanoyl-CoA ⇌ Trans-Dec-2-enoyl-CoA + H2O  (cytosol)
   Genes: fadB [PP_2136] or PP_2217 or PP_2047
   Rhea 31193, 31191; KEGG R04744; MetaNetX MNXR97889

6. Acyl-CoA dehydrogenase (decanoyl-CoA) (ACOAD4f), EC 1.3.99.3
   Decanoyl-CoA (n-C10:0CoA) + FAD ⇌ Trans-Dec-2-enoyl-CoA + FADH2  (cytosol)
   Genes: fadE [PP_1893] or PP_2048 or PP_2039 or PP_2437
   MetaNetX MNXR95298

7. 3-hydroxyacyl-CoA dehydratase (3-hydroxydodecanoyl-CoA) (ECOAH5), EC 4.2.1.17, 4.2.1.74
   (S)-3-Hydroxydodecanoyl-CoA ⇌ Trans-Dodec-2-enoyl-CoA + H2O  (cytosol)
   Genes: PP_2217 or fadB [PP_2136] or PP_2047
   Rhea 31078, 31075; KEGG R04170; MetaNetX MNXR97890

8. Acyl-CoA dehydrogenase (dodecanoyl-CoA) (ACOAD5f), EC 1.3.99.3, 1.3.99.-, 1.3.3.6, 1.3.8.8, 1.3.8.7
   Dodecanoyl-CoA (n-C12:0CoA) + FAD ⇌ Trans-Dodec-2-enoyl-CoA + FADH2  (cytosol)
   Genes: fadE [PP_1893] or PP_2048 or PP_2039 or PP_2437
   Rhea 47298, 47296; KEGG R03857; MetaNetX MNXR95299

9. 3-hydroxyacyl-CoA dehydratase (3-hydroxytetradecanoyl-CoA) (ECOAH6), EC 4.2.1.17, 4.2.1.74
   (S)-3-Hydroxytetradecanoyl-CoA ⇌ H2O + Trans-Tetradec-2-enoyl-CoA  (cytosol)
   Genes: PP_2217 or fadB [PP_2136] or PP_2047
   Rhea 31173, 31171; KEGG R04740; MetaNetX MNXR97891

10. Acyl-CoA dehydrogenase (tetradecanoyl-CoA) (ACOAD6f), EC 1.3.99.3, 1.3.8.9, 1.3.99.-, 1.3.3.6, 1.3.8.8, 1.3.8.7
   FAD + Tetradecanoyl-CoA (n-C14:0CoA) ⇌ FADH2 + Trans-Tetradec-2-enoyl-CoA  (cytosol)
   Genes: fadE [PP_1893] or PP_2048 or PP_2039 or PP_2437
   Rhea 28361, 28358; KEGG R03990; MetaNetX MNXR95300

11. 3-hydroxyacyl-CoA dehydratase (3-hydroxyhexadecanoyl-CoA) (ECOAH7), EC 4.2.1.17, 4.2.1.74
   (S)-3-Hydroxyhexadecanoyl-CoA ⇌ H2O + Trans-Hexadec-2-enoyl-CoA  (cytosol)
   Genes: PP_2217 or fadB [PP_2136]
   Rhea 31163, 31166; KEGG R04738; MetaNetX MNXR97892

12. Acyl-CoA dehydrogenase (hexadecanoyl-CoA) (ACOAD7f), EC 1.3.99.3, 1.3.8.9, 1.3.99.-, 1.3.3.6, 1.3.8.8, 1.3.8.7
   FAD + Palmitoyl-CoA (n-C16:0CoA) ⇌ FADH2 + Trans-Hexadec-2-enoyl-CoA  (cytosol)
   Genes: fadE [PP_1893] or PP_0368
   Rhea 43449, 30748; KEGG R01279; MetaNetX MNXR95301

13. 3-hydroxyacyl-CoA dehydrogenase (acetoacetyl-CoA) (HACD1i), EC 1.1.1.35
   (S)-3-Hydroxybutanoyl-CoA + NAD+ → Acetoacetyl-CoA + H+ + NADH  (cytosol)
   Genes: fadB [PP_2136] or fadBA [PP_2214] or hbd [PP_3755]
   Rhea 30801, 30802; KEGG R01975; MetaNetX MNXR100541

14. 3-ketoacyl-CoA thiolase (KAT1), EC 2.3.1.9
   Acetoacetyl-CoA + CoA → 2 Acetyl-CoA  (cytosol)
   Genes: pcaF-II [PP_2137] or PP_2215
   Rhea 21038, 21037; KEGG R00238; MetaNetX MNXR95194

15. Acetyl-CoA ACP transacylase (ACOATA), EC 2.3.1.180, 2.3.1.85, 2.3.1.86, 2.3.1.179, 2.3.1.-, 2.3.1.38, 2.3.1.41
   Acyl carrier protein + Acetyl-CoA ⇌ Acetyl-ACP + CoA  (cytosol)
   Genes: acpP [PP_1915] and fabB [PP_4175]
   KEGG R01624; MetaNetX MNXR95376

16. Beta-ketoacyl-ACP synthase (KAS14), EC 2.3.1.180, 2.3.1.85, 2.3.1.86, 2.3.1.179, 2.3.1.-, 2.3.1.41
   Acetyl-ACP + H+ + Malonyl-[acyl-carrier protein] → Acyl carrier protein + Acetoacetyl-ACP + CO2  (cytosol)
   Genes: fabB [PP_4175]
   KEGG R04355; MetaNetX MNXR100912

17. Malonyl-CoA-ACP transacylase (MCOATA), EC 2.3.1.85, 2.3.1.86, 2.3.1.0, 2.3.1.39, 2.3.1.-
   Acyl carrier protein + Malonyl CoA ⇌ CoA + Malonyl-[acyl-carrier protein]  (cytosol)
   Genes: acpP [PP_1915] and fabD [PP_1913]
   KEGG R01626; MetaNetX MNXR101421

18. Beta-ketoacyl-ACP synthase (2) (KAS15), EC 2.3.1.180
   Acetyl-CoA + H+ + Malonyl-[acyl-carrier protein] → Acetoacetyl-ACP + CO2 + CoA  (cytosol)
   Genes: PP_4379 or PP_4545
   KEGG R10707; MetaNetX MNXR100913

19. Malonyl-ACP decarboxylase (MACPD), EC 4.1.1.87
   H+ + Malonyl-[acyl-carrier protein] → Acetyl-ACP + CO2  (cytosol)
   Genes: fabB [PP_4175]
   KEGG R09482; MetaNetX MNXR101327

20. Acetyl-CoA C-acetyltransferase (ACACT1r), EC 2.3.1.9
   2 Acetyl-CoA ⇌ Acetoacetyl-CoA + CoA  (cytosol)
   Genes: fadA [PP_2051] or yqeF [PP_4636] or bktB [PP_3754]
   Rhea 21038, 21037; KEGG R00238; MetaNetX MNXR95194

21. Acetyl-CoA carboxylase (ACCOAC), EC 6.4.1.2
   Acetyl-CoA + ATP + Bicarbonate → ADP + H+ + Malonyl CoA + Phosphate  (cytosol)
   Genes: accA [PP_1607] and accB [PP_0559] and accC [PP_0558] and accD [PP_1996]
   Rhea 11308, 11311; KEGG R00742; MetaNetX MNXR95219

22. 3-hydroxyacyl-CoA dehydrogenase (3-oxohexanoyl-CoA) (HACD2i), EC 1.1.1.35, 1.1.1.211
   (S)-3-Hydroxyhexanoyl-CoA + NAD+ → 3-Oxohexanoyl-CoA + H+ + NADH  (cytosol)
   Genes: fadB [PP_2136] or fadBA [PP_2214]
   Rhea 31145, 31144; KEGG R04748; MetaNetX MNXR100543

23. 3-ketoacyl-CoA thiolase (ACACT11)
   3-Oxohexanoyl-CoA + CoA → Acetyl-CoA + Butanoyl-CoA  (cytosol)
   Genes: pcaF-II [PP_2137] or PP_2215

24. Acyl-CoA dehydrogenase (butanoyl-CoA) (ACOAD1f), EC 1.3.99.3, 1.3.8.1, 1.3.99.-, 1.3.3.6, 1.3.8.7
   Butanoyl-CoA + FAD ⇌ Crotonoyl-CoA + FADH2  (cytosol)
   Genes: fadE [PP_1893] or acd [PP_2216]
   Rhea 24006, 30733; KEGG R01175; MetaNetX MNXR95302

25. 3-hydroxyacyl-CoA dehydratase (3-hydroxybutanoyl-CoA) (ECOAH1), EC 4.2.1.150, 4.2.1.17, 4.2.1.55
   (S)-3-Hydroxybutanoyl-CoA ⇌ Crotonoyl-CoA + H2O  (cytosol)
   Genes: PP_2217 or fadB [PP_2136]
   Rhea 26559, 26558; KEGG R03026; MetaNetX MNXR97883

26. 3-hydroxyacyl-CoA dehydrogenase (3-oxooctanoyl-CoA) (HACD3i), EC 1.1.1.35, 1.1.1.211
   (S)-3-Hydroxyoctanoyl-CoA + NAD+ → 3-Oxooctanoyl-CoA + H+ + NADH  (cytosol)
   Genes: fadB [PP_2136] or fadBA [PP_2214]
   Rhea 31196, 31198; KEGG R04745; MetaNetX MNXR100544

27. 3-ketoacyl-CoA thiolase (ACACT8)
   3-Oxooctanoyl-CoA + CoA → Acetyl-CoA + Hexanoyl-CoA (n-C6:0CoA)  (cytosol)
   Genes: pcaF-II [PP_2137] or PP_2215

28. Acyl-CoA dehydrogenase (hexanoyl-CoA) (ACOAD2f), EC 1.3.99.3
   FAD + Hexanoyl-CoA (n-C6:0CoA) ⇌ FADH2 + Trans-Hex-2-enoyl-CoA  (cytosol)
   Genes: acd [PP_2216] or fadE [PP_1893] or PP_2048 or PP_2039
   MetaNetX MNXR95303

29. 3-hydroxyacyl-CoA dehydratase (3-hydroxyhexanoyl-CoA) (ECOAH2), EC 4.2.1.17, 4.2.1.74
   (S)-3-Hydroxyhexanoyl-CoA ⇌ H2O + Trans-Hex-2-enoyl-CoA  (cytosol)
   Genes: PP_2217 or fadB [PP_2136] or PP_2047
   Rhea 30548, 30547; KEGG R04749; MetaNetX MNXR97886

30. 3-hydroxyacyl-CoA dehydrogenase (3-oxodecanoyl-CoA) (HACD4i), EC 1.1.1.35, 1.1.1.211
   (S)-3-Hydroxydecanoyl-CoA + NAD+ → 3-Oxodecanoyl-CoA + H+ + NADH  (cytosol)
   Genes: fadB [PP_2136] or fadBA [PP_2214]
   Rhea 31190, 31187; KEGG R04743; MetaNetX MNXR100545

31. 3-ketoacyl-CoA thiolase (ACACT13)
   3-Oxodecanoyl-CoA + CoA → Acetyl-CoA + Octanoyl-CoA (n-C8:0CoA)  (cytosol)
   Genes: pcaF-II [PP_2137] or PP_2215

32. 3-hydroxyacyl-CoA dehydrogenase (3-oxododecanoyl-CoA) (HACD5i), EC 1.1.1.35, 1.1.1.211
   (S)-3-Hydroxydodecanoyl-CoA + NAD+ → 3-Oxododecanoyl-CoA + H+ + NADH  (cytosol)
   Genes: fadB [PP_2136] or fadBA [PP_2214]
   Rhea 31182, 31181; KEGG R04741; MetaNetX MNXR100546

33. 3-ketoacyl-CoA thiolase (ACACT10)
   3-Oxododecanoyl-CoA + CoA → Acetyl-CoA + Decanoyl-CoA (n-C10:0CoA)  (cytosol)
   Genes: pcaF-II [PP_2137] or PP_2215

34. 3-hydroxyacyl-CoA dehydrogenase (3-oxotetradecanoyl-CoA) (HACD6i), EC 1.1.1.35, 1.1.1.211
   (S)-3-Hydroxytetradecanoyl-CoA + NAD+ → 3-Oxotetradecanoyl-CoA + H+ + NADH  (cytosol)
   Genes: fadB [PP_2136] or fadBA [PP_2214]
   Rhea 31169, 31167; KEGG R04739; MetaNetX MNXR100547

35. 3-ketoacyl-CoA thiolase (ACACT9)
   3-Oxotetradecanoyl-CoA + CoA → Acetyl-CoA + Dodecanoyl-CoA (n-C12:0CoA)  (cytosol)
   Genes: pcaF-II [PP_2137] or PP_2215

36. 3-hydroxyacyl-CoA dehydrogenase (3-oxohexadecanoyl-CoA) (HACD7i), EC 1.1.1.35, 1.1.1.211
   (S)-3-Hydroxyhexadecanoyl-CoA + NAD+ → 3-Oxohexadecanoyl-CoA + H+ + NADH  (cytosol)
   Genes: fadB [PP_2136] or fadBA [PP_2214]
   Rhea 31161, 31160; KEGG R04737; MetaNetX MNXR100548

37. 3-ketoacyl-CoA thiolase (ACACT12)
   3-Oxohexadecanoyl-CoA + CoA → Acetyl-CoA + Tetradecanoyl-CoA (n-C14:0CoA)  (cytosol)
   Genes: pcaF-II [PP_2137] or PP_2215

38. 3-hydroxyacyl-CoA dehydrogenase (3-oxooctadecanoyl-CoA) (HACD8i), EC 1.1.1.35
   (S)-3-Hydroxyoctadecanoyl-CoA + NAD+ → 3-Oxooctadecanoyl-CoA + H+ + NADH  (cytosol)
   Genes: fadB [PP_2136] or PP_2217
   MetaNetX MNXR100549

39. Acetyl-CoA acyltransferase (hexadecanoyl-CoA), (r) (ACACT8r)
   3-Oxooctadecanoyl-CoA + CoA → Acetyl-CoA + Palmitoyl-CoA (n-C16:0CoA)  (cytosol)
   Genes: pcaF-II [PP_2137] or PP_2215
   Rhea 35282, 35280; MetaNetX MNXR95204

40. 3-hydroxyacyl-CoA dehydrogenase (3-hydroxyacyl-CoA dehydrogenase (3-oxovaleryl-CoA)) (HVCD)
   3-Hydroxypentoyl-CoA + NAD+ → 3-Ocopentanoyl-CoA + H+ + NADH  (cytosol)
   Genes: fadBA [PP_2214] or fadB [PP_2136]
   MetaNetX MNXR100745

41. Acetyl-CoA C-acyltransferase (3-oxovaleryl-CoA) (VCACT)
   3-Ocopentanoyl-CoA + CoA → Acetyl-CoA + Propanoyl-CoA  (cytosol)
   Genes: pcaF-II [PP_2137] or PP_2215
   MetaNetX MNXR105195

42. 3-cis-2-trans-enoyl-CoA isomerase (CTECOAI7), EC 5.3.3.8
   Hexadecenoyl-CoA (n-C16:1CoA) → Trans-Hexadec-2-enoyl-CoA  (cytosol)
   Genes: fadB [PP_2136]
   MetaNetX MNXR96941

43. 3-cis-2-trans-enoyl-CoA isomerase (CTECOAI8), EC 5.3.3.8
   Octadecenoyl-CoA (n-C18:1CoA) → Trans-Octadec-2-enoyl-CoA  (cytosol)
   Genes: fadB [PP_2136]
   MetaNetX MNXR96942

44. 3-cis-2-trans-enoyl-CoA isomerase (CTECOAI6), EC 5.3.3.8
   Tetradecenoyl-CoA (n-C14:1CoA) → Trans-Tetradec-2-enoyl-CoA  (cytosol)
   Genes: fadB [PP_2136]
   MetaNetX MNXR96940

45. 3-hydroxyacyl-CoA dehydratase (3-hydroxypentanoyl-CoA) (VECOAH)
   3-Hydroxypentoyl-CoA ⇌ H2O + Pent-2-enoyl-CoA  (cytosol)
   Genes: fadB [PP_2136] or PP_2217
   MetaNetX MNXR105198